Skeletal Muscle ['T1(81429)'] (ACabbia/tissueModels-distance), a genome-scale metabolic model of an organism or community that the file does not name: subsystems with one or two reactions
The model file names no subsystems; reactions are grouped by the subsystem or pathway that their identifiers have in BiGG, VMH, KEGG or MetaCyc, so a group may be only a fragment of its pathway.

Membrane Lipid Metabolism
1. acetyl-CoA C-acetyltransferase, EC 2.3.1.9
   2 acetyl-CoA(4-) <=> acetoacetyl-CoA(4-) + coenzyme A(4-)  (cytoplasm)
   Genes: HGNC:94
2. acetyl-CoA carboxylase, EC 6.4.1.2
   acetyl-CoA(4-) + ATP(4-) + hydrogencarbonate => ADP(3-) + H+ + malonyl-CoA(5-) + phosphate  (cytoplasm)
   Genes: HGNC:84 or HGNC:84 or (HGNC:84 and HGNC:85) or (HGNC:84 and HGNC:85) or HGNC:84 or (HGNC:85 and HGNC:84) or (HGNC:84 and HGNC:85) or HGNC:84 or (HGNC:84 and HGNC:85) or HGNC:84

Murein Recycling
1. N-acetylglucosamine kinase, EC 2.7.1.59
   aldehydo-N-acetyl-D-glucosamine + ATP(4-) => N-acetyl-D-glucosamine 6-phosphate(2-) + ADP(3-) + H+  (cytoplasm)
   Genes: HGNC:17174

Aminosugars metabolism
1. phosphoacetylglucosamine mutase, EC 5.4.2.3
   N-acetyl-D-glucosamine 6-phosphate(2-) <=> 2-acetamido-2-deoxy-D-glucopyranose 1-phosphate  (cytoplasm)
   Genes: HGNC:8907
2. UDP-N-acetylglucosamine 4-epimerase, EC 5.1.3.2, 5.1.3.7
   UDP-N-acetyl-alpha-D-glucosamine(2-) <=> UDP-N-acetyl-D-galactosamine(2-)  (cytoplasm)
   Genes: HGNC:4116

Vitamin B2 metabolism
1. acid phosphatase (FMN)
   FMN(3-) + H2O => phosphate + riboflavin  (cytoplasm)
   Genes: HGNC:122 or HGNC:124 or HGNC:125 or HGNC:29609

Heme Degradation
1. Heme oxygenase 1, EC 1.14.99.3
   5 H+ + 3 NADPH(4-) + 3 dioxygen + ferroheme b => biliverdin(2-) + carbon monoxide + iron(2+) + 3 H2O + 3 NADP(3-)  (cytoplasm)
   Genes: HGNC:5013 or HGNC:5014
2. Nad(p)h biliverdin reductase, EC 1.3.1.24
   biliverdin(2-) + H+ + NADPH(4-) => bilirubin(2-) + NADP(3-)  (cytoplasm)
   Genes: HGNC:1062 or HGNC:1063

Nucleotide Metabolism
1. CTP synthase (NH3), EC 6.3.4.2
   ATP(4-) + ammonium + UTP(4-) => ADP(3-) + CTP(4-) + 2 H+ + phosphate  (cytoplasm)
   Genes: HGNC:2519 or HGNC:2520

Ascorbate and aldarate metabolism
1. dehydroascorbate reductase
   dehydroascorbide(1-) + H+ + NADPH(4-) => L-ascorbate + NADP(3-)  (cytoplasm)
   Genes: HGNC:16065 or HGNC:4330 or HGNC:13312
2. Glutathione dehydrogenase (dehydroascorbate reductase), EC 1.8.5.1
   dehydroascorbide(1-) + 2 glutathionate(1-) => L-ascorbate + glutathione disulfide(2-)  (cytoplasm)
   Genes: HGNC:4330 or HGNC:16065 or HGNC:16065

Tetrahydrobiopterin
1. Tetrahydrobiopterin-4a-carbinolamine dehydratase
   4a-hydroxytetrahydrobiopterin => 6,7-dihydrobiopterin + H2O  (cytoplasm)
   Genes: HGNC:8646
2. 6,7-dihydropteridine reductase, EC 1.5.1.34
   6,7-dihydrobiopterin + H+ + NADH(2-) => NAD(1-) + 5,6,7,8-tetrahydrobiopterin  (cytoplasm)
   Genes: HGNC:9752

Polyprenyl Metabolism
1. decaprenyl synthase, EC 2.5.1.91
   2-trans,6-trans-farnesyl diphosphate(3-) + 7 isopentenyl diphosphate(3-) => all trans Decaprenyl diphosphate + 7 diphosphate(3-)  (cytoplasm)

Methane metabolism
1. formate dehydrogenase, EC 1.2.1.2
   formate + NAD(1-) => CO2 + NADH(2-)  (cytoplasm)
   Genes: HGNC:3978

Proline Metabolism
1. L-glutamate 5-semialdehyde dehydratase, reversible, mitochondrial
   L-glutamic 5-semialdehyde => 1-pyrroline-5-carboxylate + H2O + H+  (mitochondrion)

Glycine and Serine Metabolism
1. glycine hydroxymethyltransferase, reversible, EC 2.1.2.1
   L-serine + (6S)-5,6,7,8-tetrahydrofolate(2-) <=> glycine + H2O + (6R)-5,10-methylenetetrahydrofolate(2-)  (cytoplasm)
   Genes: HGNC:10850
2. glycerate kinase, EC 2.7.1.165, 2.7.1.31
   ATP(4-) + D-glycerate => 2-phosphonato-D-glycerate(3-) + ADP(3-) + H+  (cytoplasm)

Glyoxylate Metabolism
1. Glycolate dehydrogenase (NADP), EC 1.1.1.79
   glyoxylate + H+ + NADPH(4-) => glycolate + NADP(3-)  (cytoplasm)
   Genes: HGNC:4570

Nitrogen metabolism
1. carboxylic acid dissociation
   CO2 + H2O <=> H+ + hydrogencarbonate  (cytoplasm)
   Genes: HGNC:1368 or HGNC:1371 or HGNC:1372 or HGNC:1373 or HGNC:1374 or HGNC:1375 or HGNC:1380 or HGNC:1381 or HGNC:1383 or HGNC:14914

C5-Branched dibasic acid metabolism
1. Itaconate--CoA ligase (GDP-forming), mitochondrial, EC 6.2.1.4
   coenzyme A(4-) + GTP(4-) + itaconate(2-) <=> GDP(3-) + itaconyl-CoA(5-) + phosphate  (mitochondrion)
   Genes: HGNC:11449 and HGNC:11450
2. Itaconate--CoA ligase (ADP-forming), mitochondrial, EC 6.2.1.5
   ATP(4-) + coenzyme A(4-) + itaconate(2-) <=> ADP(3-) + itaconyl-CoA(5-) + phosphate  (mitochondrion)
   Genes: HGNC:11448 and HGNC:11449

Anaplerotic Reactions
1. malic enzyme (NADP), EC 1.1.1.40
   (S)-malate(2-) + NADP(3-) => CO2 + NADPH(4-) + pyruvate  (cytoplasm)
   Genes: HGNC:6983
2. inorganic diphosphatase, EC 3.6.1.1
   H2O + diphosphate(3-) => H+ + 2 phosphate  (cytoplasm)
   Genes: HGNC:30042 or HGNC:9226

Methionine Metabolism
1. methionine synthase, EC 2.1.1.13
   5-methyltetrahydrofolate(2-) + L-homocysteine => H+ + L-methionine + (6S)-5,6,7,8-tetrahydrofolate(2-)  (cytoplasm)
   Genes: HGNC:7468
2. methionine adenosyltransferase, EC 2.5.1.6
   ATP(4-) + H2O + L-methionine => S-adenosyl-L-methionine + phosphate + diphosphate(3-)  (cytoplasm)
   Genes: HGNC:6903 or (HGNC:6904 and HGNC:6905)

Tyr, Phe, Trp Biosynthesis
1. L-Phenylalanine,tetrahydrobiopterin:oxygen oxidoreductase (4-hydroxylating)
   dioxygen + L-phenylalanine + 5,6,7,8-tetrahydrobiopterin => 4a-hydroxytetrahydrobiopterin + L-tyrosine  (cytoplasm)
   Genes: HGNC:8582

CoA Biosynthesis
1. phosphopantothenate-cysteine ligase, EC 6.3.2, 6.3.2.5
   (R)-4'-phosphonatopantothenate(3-) + ATP(4-) + L-cysteine => N-[(R)-4-phosphonatopantothenoyl]-L-cysteinate(3-) + AMP(2-) + H+ + diphosphate(3-)  (cytoplasm)
   Genes: HGNC:25686

Redox Metabolism
1. Peroxidase (multiple substrates), EC 1.11.1.21, 1.11.1.6, 1.11.1.7
   hydrogen peroxide + methanol => formaldehyde + 2 H2O  (cytoplasm)
   Genes: HGNC:16753 or HGNC:3423

Vitamin D
1. Previtamin D3 formation
   cholesta-5,7-dien-3beta-ol <=> Previtamin D3  (cytoplasm)
2. Vitamin D3 formation
   Previtamin D3 <=> calciol  (cytoplasm)

VITAMIN D METABOLISM
1. RE2240, EC 1.14.13.126
   calcidiol + H+ + NADPH(4-) + dioxygen => (24R)-24,25-dihydroxycalciol + H2O + NADP(3-)  (cytoplasm)
2. 1-alpha hydroxylation of 25-hydroxy vitamin D
   calcidiol + H+ + NADPH(4-) + dioxygen => calcitriol + H2O + NADP(3-)  (cytoplasm)
   Genes: HGNC:2606

LINOLEATE METABOLISM
1. RE3258
   vernolic acid + H2O <=> 12,13-hydroxyoctadec-9(Z)-enoate  (endoplasmic reticulum)
   Genes: HGNC:3401
2. RE3259, EC 3.3.2.-
   9(10)-EpOME + H2O <=> 9,10-hydroxyoctadec-12(Z)-enoate  (endoplasmic reticulum)
   Genes: HGNC:3401

Alternate Carbon and Nitrogen source, Dipeptide Metabolism
1. hydrolysis of Leucylleucine in the small intestine for cellular uptake, EC 3.4.13
   H2O + Leucylleucine <=> 2 L-leucine  (cytoplasm)
   Genes: HGNC:18449

Porphyrin and chlorophyll metabolism
1. ferroxidase, EC 1.16.3.1
   4 iron(2+) + 4 H+ + dioxygen => 4 iron(3+) + 2 H2O  (cytoplasm)
   Genes: HGNC:4866

Transport, Glycosomal
1. Phosphate transporter, peroxisome
   phosphate [cytoplasm] <=> phosphate [peroxisome]

D-Alanine metabolism
1. pyruvate peroxisomal transport via proton symport
   H+ [cytoplasm] + pyruvate [cytoplasm] <=> H+ [peroxisome] + pyruvate [peroxisome]
   Genes: HGNC:10922 or HGNC:10928